One subsystem of 122 (SBRG/bigg_models), a genome-scale metabolic model of an organism or community that the file does not name: 271 reactions and 6 genes (part 1 of 2).

- (R)-Propane-1,2-diol [extracellular] <-> (R)-Propane-1,2-diol [periplasm]. (R)-Propane-1,2-diol transport via diffusion (extracellular to periplasm), encoded by EC042_0302 or EC042_1020 or EC042_1523 or EC042_2456.
- (S)-Propane-1,2-diol [extracellular] <-> (S)-Propane-1,2-diol [periplasm]. (S)-Propane-1,2-diol transport via diffusion (extracellular to periplasm), encoded by EC042_0302 or EC042_1020 or EC042_1523 or EC042_2456.
- 2',3'-Cyclic AMP [extracellular] <-> 2',3'-Cyclic AMP [periplasm]. 23cAMP transport via diffusion (extracellular to periplasm), encoded by EC042_0302 or EC042_1020 or EC042_1523 or EC042_2456.
- 2',3'-Cyclic CMP [extracellular] <-> 2',3'-Cyclic CMP [periplasm]. 23cCMP transport via diffusion (extracellular to periplasm), encoded by EC042_0302 or EC042_1020 or EC042_1523 or EC042_2456.
- 2',3'-Cyclic GMP [extracellular] <-> 2',3'-Cyclic GMP [periplasm]. 23cGMP transport via diffusion (extracellular to periplasm), encoded by EC042_0302 or EC042_1020 or EC042_1523 or EC042_2456.
- 2',3'-Cyclic UMP [extracellular] <-> 2',3'-Cyclic UMP [periplasm]. 23cUMP transport via diffusion (extracellular to periplasm), encoded by EC042_0302 or EC042_1020 or EC042_1523 or EC042_2456.
- 2,3-diaminopropionate [extracellular] <-> 2,3-diaminopropionate [periplasm]. 2,3-diaminopropionate transport via diffusion, encoded by EC042_0302 or EC042_1020 or EC042_1523 or EC042_2456.
- meso-2,6-Diaminoheptanedioate [extracellular] <-> meso-2,6-Diaminoheptanedioate [periplasm]. Meso-2,6-Diaminoheptanedioate transport via diffusion (extracellular to periplasm), encoded by EC042_0302 or EC042_1020 or EC042_1523 or EC042_2456.
- 3,4-Dihydroxyphenylacetaldehyde [extracellular] <-> 3,4-Dihydroxyphenylacetaldehyde [periplasm]. Dihydroxyphenylacetaldehyde transport via diffusion (extracellular to periplasm), encoded by EC042_0302 or EC042_1020 or EC042_1523 or EC042_2456.
- 3'-AMP [extracellular] <-> 3'-AMP [periplasm]. 3AMP transport via diffusion (extracellular to periplasm), encoded by EC042_0302 or EC042_1020 or EC042_1523 or EC042_2456.
- 3'-cmp [extracellular] <-> 3'-cmp [periplasm]. 3CMP transport via diffusion (extracellular to periplasm), encoded by EC042_0302 or EC042_1020 or EC042_1523 or EC042_2456.
- 3'-GMP [extracellular] <-> 3'-GMP [periplasm]. 3GMP transport via diffusion (extracellular to periplasm), encoded by EC042_1020 or EC042_1523 or EC042_2456 or EC042_0302.
- 3-Hydroxypropanoate [extracellular] <-> 3-Hydroxypropanoate [periplasm]. 3-hydroxypropionate transport via diffusion (extracellular to periplasm), encoded by EC042_1523 or EC042_1020 or EC042_2456 or EC042_0302.
- L-alanine-D-glutamate-meso-2,6-diaminoheptanedioate [extracellular] <-> L-alanine-D-glutamate-meso-2,6-diaminoheptanedioate [periplasm]. LalaDgluMdap (tripeptide) transport via diffusion (extracellular to periplasm), encoded by EC042_0302 or EC042_1020 or EC042_1523 or EC042_2456.
- 3'-UMP [extracellular] <-> 3'-UMP [periplasm]. 3UMP transport via diffusion (extracellular to periplasm), encoded by EC042_0302 or EC042_1020 or EC042_1523 or EC042_2456.
- 4-Hydroxyphenylacetaldehyde [extracellular] <-> 4-Hydroxyphenylacetaldehyde [periplasm]. 4-hydroxyphenylacetaldehyde transport via diffusion (extracellular to periplasm), encoded by EC042_0302 or EC042_1020 or EC042_1523 or EC042_2456.
- L-alanine-D-glutamate-meso-2,6-diaminoheptanedioate-D-alanine [extracellular] <-> L-alanine-D-glutamate-meso-2,6-diaminoheptanedioate-D-alanine [periplasm]. LalaDgluMdapDala (pentapeptide) transport via diffusion (extracellular to periplasm), encoded by EC042_0302 or EC042_1020 or EC042_1523 or EC042_2456.
- 5-Dehydro-D-gluconate [extracellular] <-> 5-Dehydro-D-gluconate [periplasm]. 5-Dehydro-D-gluconate transport via diffusion (extracellular to periplasm), encoded by EC042_0302 or EC042_1020 or EC042_2456 or EC042_1523.
- 5-Methylthio-D-ribose [extracellular] <-> 5-Methylthio-D-ribose [periplasm]. 5-Methylthio-D-ribose transport via proton diffusion (extracellular to periplasm), encoded by EC042_1523 or EC042_1020 or EC042_2456 or EC042_0302.
- 4-Aminobutanoate [extracellular] <-> 4-Aminobutanoate [periplasm]. 4-aminobutyrate transport via diffusion (extracellular to periplasm), encoded by EC042_0302 or EC042_1020 or EC042_1523 or EC042_2456.
- Acetoacetate [extracellular] <-> Acetoacetate [periplasm]. Acetoacetate transport via diffusion (extracellular to periplasm), encoded by EC042_0302 or EC042_1020 or EC042_1523 or EC042_2456.
- Acetaldehyde [extracellular] <-> Acetaldehyde [periplasm]. Acetaldehyde transport via diffusion (extracellular to periplasm), encoded by EC042_0302 or EC042_1020 or EC042_1523 or EC042_2456.
- N-Acetyl-D-galactosamine 1-phosphate [extracellular] <-> N-Acetyl-D-galactosamine 1-phosphate [periplasm]. N-acetyl-D-galactosamine 1-phosphate transport via diffusion (extracellular to periplasm), encoded by EC042_0302 or EC042_1020 or EC042_1523 or EC042_2456.
- N-Acetyl-D-galactosamine [extracellular] <-> N-Acetyl-D-galactosamine [periplasm]. N-acetyl-D-galactosamine transport via diffusion (extracellular to periplasm), encoded by EC042_0302 or EC042_1020 or EC042_1523 or EC042_2456.
- N-Acetyl-D-glucosamine 1-phosphate [extracellular] <-> N-Acetyl-D-glucosamine 1-phosphate [periplasm]. N-acetyl-D-glucosamine 1-phosphate transport via diffusion (extracellular to periplasm), encoded by EC042_0302 or EC042_1020 or EC042_1523 or EC042_2456.
- N-Acetyl-D-glucosamine [extracellular] <-> N-Acetyl-D-glucosamine [periplasm]. N-Acetyl-D-glucosamine transport via diffusion (extracellular to periplasm), encoded by EC042_0302 or EC042_1020 or EC042_1523 or EC042_2456.
- N-Acetyl-D-mannosamine [extracellular] <-> N-Acetyl-D-mannosamine [periplasm]. N-acetyl-D-mannosamine transport via diffusion (extracellular to periplasm), encoded by EC042_0302 or EC042_1020 or EC042_1523 or EC042_2456.
- N-Acetylmuramate [extracellular] -> N-Acetylmuramate [periplasm]. N-acetylmuramate transport via diffusion (extracellular to periplasm), encoded by EC042_0302 or EC042_1020 or EC042_1523 or EC042_2456.
- O-Acetyl-L-serine [extracellular] <-> O-Acetyl-L-serine [periplasm]. O-Acetyl-L-serine transport via diffusion (extracellular to periplasm), encoded by EC042_1523 or EC042_2456 or EC042_0302 or EC042_1020.
- Acetate [extracellular] <-> Acetate [periplasm]. Acetate transport via diffusion (extracellular to periplasm), encoded by EC042_0302 or EC042_1020 or EC042_1523 or EC042_2456.
- Adenine [extracellular] <-> Adenine [periplasm]. Adenine transport via diffusion (extracellular to periplasm), encoded by EC042_0302 or EC042_1020 or EC042_1523 or EC042_2456.
- Agmatine [extracellular] <-> Agmatine [periplasm]. Agmatine transport via diffusion (extracellular to periplasm), encoded by EC042_0302 or EC042_1020 or EC042_1523 or EC042_2456.
- 2-Oxoglutarate [extracellular] <-> 2-Oxoglutarate [periplasm]. Alpha-ketoglutarate transport via diffusion (extracellular to periplasm), encoded by EC042_0302 or EC042_1020 or EC042_1523 or EC042_2456.
- D-Alanyl-D-alanine [extracellular] <-> D-Alanyl-D-alanine [periplasm]. D-alanyl-D-alanine (DalaDala) transport via diffusion (extracellular to periplasm), encoded by EC042_0302 or EC042_1020 or EC042_1523 or EC042_2456.
- L-Alanine [extracellular] <-> L-Alanine [periplasm]. L-alanine transport via diffusion (extracellular to periplasm), encoded by EC042_0302 or EC042_1020 or EC042_1523 or EC042_2456.
- Allantoin [extracellular] <-> Allantoin [periplasm]. Allantoin transport via diffusion (extracellular to periplasm), encoded by EC042_0302 or EC042_1020 or EC042_1523 or EC042_2456.
- D-Allose [extracellular] <-> D-Allose [periplasm]. Allose transport via diffusion (extracellular to periplasm), encoded by EC042_0302 or EC042_1020 or EC042_1523 or EC042_2456.
- AMP [extracellular] <-> AMP [periplasm]. AMP transport via diffusion (extracellular to periplasm), encoded by EC042_2456 or EC042_1020 or EC042_1523 or EC042_0302.
- N-Acetyl-D-glucosamine(anhydrous)N-Acetylmuramic acid [extracellular] <-> N-Acetyl-D-glucosamine(anhydrous)N-Acetylmuramic acid [periplasm]. GlcNAc-anhMurNAc transport via diffusion (extracellular to periplasm), encoded by EC042_0302 or EC042_1020 or EC042_1523 or EC042_2456.
- Arbutin [extracellular] -> Arbutin [periplasm]. Arbutin transport via diffusion (extracellular to periplasm), encoded by EC042_2456 or EC042_1523 or EC042_0302 or EC042_1020.
- L-Arabinose [extracellular] <-> L-Arabinose [periplasm]. L-arabinose transport via diffusion (extracellular to periplasm), encoded by EC042_0302 or EC042_1020 or EC042_1523 or EC042_2456.
- L-Arginine [extracellular] <-> L-Arginine [periplasm]. L-arginine transport via diffusion (extracellular to periplasm), encoded by EC042_0302 or EC042_1020 or EC042_1523 or EC042_2456.
- L-Ascorbate [extracellular] <-> L-Ascorbate [periplasm]. L-ascorbate transport via diffusion (extracellular to periplasm), encoded by EC042_0302 or EC042_1020 or EC042_1523 or EC042_2456.
- L-Asparagine [extracellular] <-> L-Asparagine [periplasm]. L-asparagine transport via diffusion (extracellular to periplasm), encoded by EC042_0302 or EC042_1020 or EC042_1523 or EC042_2456.
- arsenite [extracellular] <-> arsenite [periplasm]. Arsenite transport via diffusion (extracellular to periplasm), encoded by EC042_0302 or EC042_1020 or EC042_1523 or EC042_2456.
- L-Aspartate [extracellular] <-> L-Aspartate [periplasm]. L-aspartate transport via diffusion (extracellular to periplasm), encoded by EC042_0302 or EC042_1020 or EC042_1523 or EC042_2456.
- beta-Alanine [extracellular] <-> beta-Alanine [periplasm]. Beta-alanine transport via diffusion (extracellular to periplasm), encoded by EC042_0302 or EC042_1020 or EC042_1523 or EC042_2456.
- Biotin [extracellular] <-> Biotin [periplasm]. Biotin transport via diffusion (extracellular to periplasm), encoded by EC042_2456 or EC042_1523 or EC042_0302 or EC042_1020.
- butanesulfonate [extracellular] <-> butanesulfonate [periplasm]. Butanesulfonate transport via diffusion (extracellular to periplasm), encoded by EC042_0302 or EC042_1020 or EC042_1523 or EC042_2456.
- Butyrate (n-C4:0) [extracellular] <-> Butyrate (n-C4:0) [periplasm]. Butyrate transport via diffusion (extracellular to periplasm), encoded by EC042_0302 or EC042_1020 or EC042_1523 or EC042_2456.
- Calcium [extracellular] <-> Calcium [periplasm]. Calcium (Ca+2) transport via diffusion (extracellular to periplasm) (EC 3.6.3.8), encoded by EC042_0302 or EC042_1020 or EC042_1523 or EC042_2456.
- Cadmium [extracellular] <-> Cadmium [periplasm]. Cadmium (Cd+2) transport via diffusion (extracellular to periplasm), encoded by EC042_0302 or EC042_1020 or EC042_1523 or EC042_2456.
- Cys-Gly [extracellular] <-> Cys-Gly [periplasm]. L-Cysteinylglycine transport via diffusion (extracellular to periplasm), encoded by EC042_0302 or EC042_1020 or EC042_1523 or EC042_2456.
- Choline [extracellular] <-> Choline [periplasm]. Choline transport via diffusion (extracellular to periplasm), encoded by EC042_0302 or EC042_1020 or EC042_1523 or EC042_2456.
- N,N'-diacetylchitobiose [extracellular] <-> N,N'-diacetylchitobiose [periplasm]. Chitobiose transport via diffusion (extracellular to periplasm), encoded by EC042_2456 or EC042_1020 or EC042_1523 or EC042_0302.
- Citrate [extracellular] <-> Citrate [periplasm]. Citrate transport via diffusion (extracellular to periplasm), encoded by EC042_0302 or EC042_1020 or EC042_1523 or EC042_2456.
- Chloride [extracellular] <-> Chloride [periplasm]. Chloride (Cl-1) transport via diffusion (extracellular to periplasm), encoded by EC042_0302 or EC042_1020 or EC042_1523 or EC042_2456.
- CMP [extracellular] <-> CMP [periplasm]. CMP transport via diffusion (extracellular to periplasm), encoded by EC042_0302 or EC042_1020 or EC042_1523 or EC042_2456.
- Chloramphenicol [extracellular] <-> Chloramphenicol [periplasm]. Chloramphenicol transport via diffusion (extracellular to periplasm), encoded by EC042_1523 or EC042_2456 or EC042_1020 or EC042_0302.
- CO2 [extracellular] <-> CO2 [periplasm]. CO2 transport via diffusion (extracellular to periplasm), encoded by EC042_0302 or EC042_1020 or EC042_1523 or EC042_2456.
- Co2+ [extracellular] <-> Co2+ [periplasm]. Cobalt (Co+2) transport via diffusion (extracellular to periplasm), encoded by EC042_0302 or EC042_1020 or EC042_1523 or EC042_2456.
- D-Carnitine [extracellular] <-> D-Carnitine [periplasm]. D-carnitine transport via diffusion (extracellular to periplasm), encoded by EC042_1523 or EC042_2456 or EC042_1020 or EC042_0302.
- L-Carnitine [extracellular] <-> L-Carnitine [periplasm]. L-carnitine transport via diffusion (extracellular to periplasm), encoded by EC042_0302 or EC042_1020 or EC042_1523 or EC042_2456.
- Cytosine [extracellular] <-> Cytosine [periplasm]. Cytosine transport via diffusion (extracellular to periplasm), encoded by EC042_0302 or EC042_1020 or EC042_1523 or EC042_2456.
- Cu2+ [extracellular] <-> Cu2+ [periplasm]. Copper (Cu+2) transport via diffusion (extracellular to periplasm), encoded by EC042_2456 or EC042_0302 or EC042_1020 or EC042_1523.
- Cu+ [extracellular] <-> Cu+ [periplasm]. Copper (Cu+1) transport via diffusion (extracellular to periplasm), encoded by EC042_0302 or EC042_1020 or EC042_1523 or EC042_2456.
- Hydrogen cyanide [extracellular] <-> Hydrogen cyanide [periplasm]. Cyanide transport via diffusion (extracellular to periplasm), encoded by EC042_0302 or EC042_1020 or EC042_1523 or EC042_2456.
- Cyanate [extracellular] <-> Cyanate [periplasm]. Cyanate transport via diffusion (extracellular to periplasm), encoded by EC042_0302 or EC042_1020 or EC042_1523 or EC042_2456.
- D-Cysteine [extracellular] <-> D-Cysteine [periplasm]. D-cysteine transport via diffusion (extracellular to periplasm), encoded by EC042_0302 or EC042_1020 or EC042_1523 or EC042_2456.
- L-Cysteine [extracellular] <-> L-Cysteine [periplasm]. L-cysteine transport via diffusion (extracellular to periplasm), encoded by EC042_0302 or EC042_1020 or EC042_1523 or EC042_2456.
- Cytidine [extracellular] <-> Cytidine [periplasm]. Cytidine transport via diffusion (extracellular to periplasm), encoded by EC042_0302 or EC042_1020 or EC042_1523 or EC042_2456.
- D-Lactate [extracellular] <-> D-Lactate [periplasm]. D-LACtex, encoded by EC042_0302 or EC042_1020 or EC042_1523 or EC042_2456.
- D-Alanine [extracellular] <-> D-Alanine [periplasm]. D-Alanine transport via diffusion (extracellular to periplasm), encoded by EC042_0302 or EC042_1020 or EC042_1523 or EC042_2456.
- dAMP [extracellular] <-> dAMP [periplasm]. DAMP transport via diffusion (extracellular to periplasm), encoded by EC042_0302 or EC042_1020 or EC042_1523 or EC042_2456.
- 1,5-Diaminopentane [extracellular] <-> 1,5-Diaminopentane [periplasm]. 1,5-Diaminopentane transport via diffusion (extracellular to periplasm), encoded by EC042_0302 or EC042_1020 or EC042_1523 or EC042_2456.
- Decanoate (n-C10:0) [extracellular] <-> Decanoate (n-C10:0) [periplasm]. Decanoate transport via diffusion (extracellular to periplasm), encoded by EC042_0302 or EC042_1020 or EC042_1523 or EC042_2456.
- dCMP [extracellular] <-> dCMP [periplasm]. DCMP transport via diffusion (extracellular to periplasm), encoded by EC042_0302 or EC042_1020 or EC042_1523 or EC042_2456.
- 2-Dehydro-3-deoxy-D-gluconate [extracellular] <-> 2-Dehydro-3-deoxy-D-gluconate [periplasm]. 2-dehydro-3-deoxy-D-gluconate transport via diffusion (extracellular to periplasm), encoded by EC042_1020 or EC042_1523 or EC042_2456 or EC042_0302.
- dGMP [extracellular] <-> dGMP [periplasm]. DGMP transport via diffusion (extracellular to periplasm), encoded by EC042_0302 or EC042_1020 or EC042_1523 or EC042_2456.
- Deoxyguanosine [extracellular] <-> Deoxyguanosine [periplasm]. Deoxyguanosine transport via diffusion (extracellular to periplasm), encoded by EC042_0302 or EC042_1020 or EC042_1523 or EC042_2456.
- Dihydroxyacetone [extracellular] <-> Dihydroxyacetone [periplasm]. Dihydroxyacetone transport via diffusion (extracellular to periplasm), encoded by EC042_0302 or EC042_1020 or EC042_1523 or EC042_2456.
- dIMP [extracellular] <-> dIMP [periplasm]. DIMP transport via diffusion (extracellular to periplasm), encoded by EC042_0302 or EC042_1020 or EC042_1523 or EC042_2456.
- Deoxyinosine [extracellular] <-> Deoxyinosine [periplasm]. Deoxyinosine transport via diffusion (extracellular to periplasm), encoded by EC042_0302 or EC042_1020 or EC042_1523 or EC042_2456.
- Dimethyl sulfoxide [extracellular] <-> Dimethyl sulfoxide [periplasm]. Dimethyl sulfoxide transport via diffusion (extracellular to periplasm), encoded by EC042_0302 or EC042_1020 or EC042_1523 or EC042_2456.
- Dimethyl sulfide [extracellular] <-> Dimethyl sulfide [periplasm]. Dimethyl sulfide transport via diffusion (extracellular to periplasm), encoded by EC042_0302 or EC042_1020 or EC042_1523 or EC042_2456.
- Dopamine [extracellular] <-> Dopamine [periplasm]. Dopamine transport via diffusion (extracellular to periplasm), encoded by EC042_0302 or EC042_1020 or EC042_1523 or EC042_2456.
- doxorubicin [extracellular] <-> doxorubicin [periplasm]. Doxorubicin transport via diffusion (extracellular to periplasm), encoded by EC042_1523 or EC042_2456 or EC042_1020 or EC042_0302.
- D-Serine [extracellular] <-> D-Serine [periplasm]. D-serine transport via diffusion (extracellular to periplasm), encoded by EC042_0302 or EC042_1020 or EC042_1523 or EC042_2456.
- dTMP [extracellular] <-> dTMP [periplasm]. DTMP transport via diffusion (extracellular to periplasm), encoded by EC042_0302 or EC042_1020 or EC042_1523 or EC042_2456.
- dUMP [extracellular] <-> dUMP [periplasm]. DUMP transport via diffusion (extracellular to periplasm), encoded by EC042_0302 or EC042_1020 or EC042_1523 or EC042_2456.
- Ethanolamine [extracellular] <-> Ethanolamine [periplasm]. Ethanolamine transport via diffusion (extracellular), encoded by EC042_0302 or EC042_1020 or EC042_1523 or EC042_2456.
- ethanesulfonate [extracellular] <-> ethanesulfonate [periplasm]. Ethanesulfonate transport via diffusion (extracellular to periplasm), encoded by EC042_0302 or EC042_1020 or EC042_1523 or EC042_2456.
- Ethanol [extracellular] <-> Ethanol [periplasm]. Ethanol transport via diffusion (extracellular to periplasm), encoded by EC042_0302 or EC042_1020 or EC042_1523 or EC042_2456.
- D-Fructose 6-phosphate [extracellular] <-> D-Fructose 6-phosphate [periplasm]. Fructose 6-phosphate transport via diffusion (extracellular to periplasm), encoded by EC042_0302 or EC042_1020 or EC042_1523 or EC042_2456.
- Formaldehyde [extracellular] <-> Formaldehyde [periplasm]. Formaldehyde transport via diffusion (extracellular to periplasm), encoded by EC042_0302 or EC042_1020 or EC042_1523 or EC042_2456.
- Fe2+ [extracellular] <-> Fe2+ [periplasm]. Iron (II) transport via diffusion (extracellular to periplasm), encoded by EC042_0302 or EC042_1020 or EC042_1523 or EC042_2456.
- Fe3+ [extracellular] <-> Fe3+ [periplasm]. Iron (III) transport via diffusion (extracellular to periplasm), encoded by EC042_0302 or EC042_1020 or EC042_1523 or EC042_2456.
- Formate [extracellular] <-> Formate [periplasm]. Formate transport via diffusion (extracellular to periplasm), encoded by EC042_0302 or EC042_1020 or EC042_1523 or EC042_2456.
- fructoselysine [extracellular] <-> fructoselysine [periplasm]. Fructoselysine transporter via diffusion (extracellular), encoded by EC042_0302 or EC042_1020 or EC042_1523 or EC042_2456.
- D-Fructuronate [extracellular] <-> D-Fructuronate [periplasm]. D-fructuronate transport via diffusion (extracellular), encoded by EC042_0302 or EC042_1020 or EC042_1523 or EC042_2456.
- D-Fructose [extracellular] <-> D-Fructose [periplasm]. D-fructose transport via diffusion (extracellular to periplasm), encoded by EC042_0302 or EC042_1020 or EC042_1523 or EC042_2456.
- L-Fucose [extracellular] <-> L-Fucose [periplasm]. L-fucose transport via diffusion (extracellular to periplasm), encoded by EC042_0302 or EC042_1020 or EC042_1523 or EC042_2456.
- Fumarate [extracellular] <-> Fumarate [periplasm]. Fumarate transport via diffusion (extracellular to periplasm), encoded by EC042_0302 or EC042_1020 or EC042_1523 or EC042_2456.
- fusidic acid [extracellular] <-> fusidic acid [periplasm]. Fusidic acid transport via diffusion (extracellular to periplasm), encoded by EC042_1523 or EC042_2456 or EC042_1020 or EC042_0302.
- D-Glucose 1-phosphate [extracellular] <-> D-Glucose 1-phosphate [periplasm]. D-glucose 1-phosphate transport via diffusion, encoded by EC042_0302 or EC042_1020 or EC042_1523 or EC042_2456.
- sn-Glycero-3-phosphocholine [extracellular] <-> sn-Glycero-3-phosphocholine [periplasm]. Glycero-3-phosphocholine transport via diffusion (extracellular to periplasm), encoded by EC042_0302 or EC042_1020 or EC042_1523 or EC042_2456.
- sn-Glycero-3-phosphoethanolamine [extracellular] <-> sn-Glycero-3-phosphoethanolamine [periplasm]. Glycero-3-phosphoethanolamine transport via diffusion (extracellular to periplasm), encoded by EC042_1020 or EC042_1523 or EC042_2456 or EC042_0302.
- Glycerophosphoglycerol [extracellular] <-> Glycerophosphoglycerol [periplasm]. Glycerophoglycerol transport via diffusion (extracellular to periplasm), encoded by EC042_0302 or EC042_1020 or EC042_1523 or EC042_2456.
- sn-Glycero-3-phospho-1-inositol [extracellular] <-> sn-Glycero-3-phospho-1-inositol [periplasm]. Glycero-3-phospho-1-inositol transport via diffusion (extracellular to periplasm), encoded by EC042_0302 or EC042_1020 or EC042_1523 or EC042_2456.
- Glycerophosphoserine [extracellular] <-> Glycerophosphoserine [periplasm]. Glycerophosphserine transport via diffusion (extracellular to periplasm), encoded by EC042_0302 or EC042_1020 or EC042_1523 or EC042_2456.
- D-Glucose 6-phosphate [extracellular] <-> D-Glucose 6-phosphate [periplasm]. Glucose 6-phosphate transport via diffusion (extracellular to periplasm), encoded by EC042_0302 or EC042_1020 or EC042_1523 or EC042_2456.
- alpha-D-Galactose 1-phosphate [extracellular] <-> alpha-D-Galactose 1-phosphate [periplasm]. D-galactose 1-phosphate transport via diffusion (extracellular to periplasm), encoded by EC042_0302 or EC042_1020 or EC042_1523 or EC042_2456.
- beta D-Galactose [extracellular] <-> beta D-Galactose [periplasm]. Beta D-galactose transport via diffusion (extracellular to periplasm), encoded by EC042_0302 or EC042_1020 or EC042_1523 or EC042_2456.
- L-Galactonate [extracellular] <-> L-Galactonate [periplasm]. L-galactonate transport via diffusion (extracellular to periplasm), encoded by EC042_2456 or EC042_1523 or EC042_1020 or EC042_0302.
- D-Galactonate [extracellular] <-> D-Galactonate [periplasm]. D-galactonate transport via diffusion (extracellular to periplasm), encoded by EC042_0302 or EC042_1020 or EC042_1523 or EC042_2456.
- D-Galactarate [extracellular] <-> D-Galactarate [periplasm]. D-galactarte transport via diffusion (extracellular to periplasm), encoded by EC042_0302 or EC042_1020 or EC042_1523 or EC042_2456.
- Galactitol [extracellular] <-> Galactitol [periplasm]. Galactitol transport via diffusion (extracellular to periplasm), encoded by EC042_0302 or EC042_1020 or EC042_1523 or EC042_2456.
- D-Galacturonate [extracellular] <-> D-Galacturonate [periplasm]. D-galacturonate transport via diffusion (extracellular to periplasm), encoded by EC042_0302 or EC042_1020 or EC042_1523 or EC042_2456.
- D-Galactose [extracellular] <-> D-Galactose [periplasm]. D-galactose transport via diffusion (extracellular to periplasm), encoded by EC042_0302 or EC042_1020 or EC042_1523 or EC042_2456.
- D-Glucosamine 6-phosphate [extracellular] <-> D-Glucosamine 6-phosphate [periplasm]. D-glucosamine 6-phosphate transport via diffusion (extracellular to periplasm), encoded by EC042_0302 or EC042_1020 or EC042_1523 or EC042_2456.
- D-Glucosamine [extracellular] <-> D-Glucosamine [periplasm]. D-glucosamine transport via diffusion (extracellular to periplasm), encoded by EC042_0302 or EC042_1020 or EC042_1523 or EC042_2456.
- gamma-butyrobetaine [extracellular] <-> gamma-butyrobetaine [periplasm]. Gamma-butyrobetaine transport via diffusion (extracellular to periplasm), encoded by EC042_0302 or EC042_1020 or EC042_1523 or EC042_2456.
- GDP [extracellular] <-> GDP [periplasm]. GDP transport via diffusion (extracellular to periplasm), encoded by EC042_1523 or EC042_2456 or EC042_1020 or EC042_0302.
- D-Gluconate [extracellular] <-> D-Gluconate [periplasm]. D-gluconate transport via diffusion (extracellular to periplasm), encoded by EC042_0302 or EC042_1020 or EC042_1523 or EC042_2456.
- D-Glucarate [extracellular] <-> D-Glucarate [periplasm]. D-glucarate transport via diffusion (extracellular to periplasm), encoded by EC042_0302 or EC042_1020 or EC042_1523 or EC042_2456.
- D-Glucuronate 1-phosphate [extracellular] <-> D-Glucuronate 1-phosphate [periplasm]. D-glucuronate 1-phosphate transport via diffusion (extracellular to periplasm), encoded by EC042_0302 or EC042_1020 or EC042_1523 or EC042_2456.
- D-Glucuronate [extracellular] <-> D-Glucuronate [periplasm]. D-glucuronat transport via diffusion (extracellular to periplasm), encoded by EC042_0302 or EC042_1020 or EC042_1523 or EC042_2456.
- D-Glucose [extracellular] <-> D-Glucose [periplasm]. Glucose transport via diffusion (extracellular to periplasm), encoded by EC042_0302 or EC042_1020 or EC042_1523 or EC042_2456.
- L-Glutamine [extracellular] <-> L-Glutamine [periplasm]. L-glutamine transport via diffusion (extracellular to periplasm), encoded by EC042_0302 or EC042_1020 or EC042_1523 or EC042_2456.
- L-Glutamate [extracellular] <-> L-Glutamate [periplasm]. L-glutamate transport via diffusion (extracellular to periplasm), encoded by EC042_0302 or EC042_1020 or EC042_1523 or EC042_2456.
- D-Glyceraldehyde [extracellular] <-> D-Glyceraldehyde [periplasm]. Glyceraldehyde transport via diffusion (extracellular to periplasm), encoded by EC042_0302 or EC042_1020 or EC042_1523 or EC042_2456.
- Glycine betaine [extracellular] <-> Glycine betaine [periplasm]. Glycine betaine transport via diffusion (extracellular to periplasm), encoded by EC042_0302 or EC042_1020 or EC042_1523 or EC042_2456.
- Glycerol 2-phosphate [extracellular] <-> Glycerol 2-phosphate [periplasm]. Glycerol-2-phosphate transport via diffusion (extracellular to periplasm), encoded by EC042_2456 or EC042_0302 or EC042_1020 or EC042_1523.

Subsystem: Transport, Outer Membrane Porin